One subsystem of Clostridium_bartlettii (ChildrenGutMicrobialGEMs), a genome-scale metabolic model of Intestinibacter bartlettii: 5 reactions.

reaction | equation | compartment | EC | gene rule | PMID
sn-Glycero-3-phosphoethanolamine glycerophosphohydrolase | H2O + Glycerophosphoethanolamine ⇌ Glycerol-3-phosphate + Aminoethanol | cyrosol | 3.1.4.2 | - | -
sn-Glycerol-3-phosphate:NADP+ 2-oxidoreductase | Glycerol-3-phosphate + NADP ⇌ H+ + NADPH + Glycerone-phosphate | cyrosol | 1.1.1.261 | - | -
sn-Glycerol-3-phosphate:NAD+ 2-oxidoreductase | Glycerol-3-phosphate + NAD ⇌ H+ + NADH + Glycerone-phosphate | cyrosol | 1.1.1.261 | - | -
CTP:sn-glycerol-3-phosphate cytidylyltransferase | Glycerol-3-phosphate + CTP → PPi + CDPglycerol | cyrosol | 2.7.7.39 | unknown gene | -
sn-Glycero-3-phosphocholine glycerophosphohydrolase | H2O + Glycerophosphocholine → Glycerol-3-phosphate + Choline | cyrosol | 3.1.4.2 | - | -

Subsystem: Glycerophospholipid metabolism